Ribosome - Mycolicibacterium smegmatis INHR1
KEGG pathway msn03010
Organism: Mycolicibacterium smegmatis INHR1 (Prokaryotes > Bacteria > Actinomycetota > Mycolicibacterium)
The steps and any description are KEGG's general ones. This genome's genes are matched to them by orthology.
Class: Genetic Information Processing > Translation

Genes:
- LI99_18670: 16S ribosomal RNA [K01977]
- LI99_24390: 16S ribosomal RNA [K01977]
- LI99_18665: 23S ribosomal RNA [K01980]
- LI99_24385: 23S ribosomal RNA [K01980]
- LI99_18660: 5S ribosomal RNA [K01985]
- LI99_24380: 5S ribosomal RNA [K01985]
- rpsA (LI99_19045): 30S ribosomal protein S1 [K02945]
- LI99_12540: 30S ribosomal protein S2 [K02967]
- LI99_07195: 30S ribosomal protein S3 [K02982]
- LI99_07610: 30S ribosomal protein S4 [K02986]
- LI99_07355: 30S ribosomal protein S5 [K02988]
- LI99_34085: 30S ribosomal protein S6 [K02990]
- LI99_06975: 30S ribosomal protein S7 [K02992]
- LI99_07340: 30S ribosomal protein S8 [K02994]
- LI99_07780: 30S ribosomal protein S9 [K02996]
- LI99_07160: 30S ribosomal protein S10 [K02946]
- LI99_07605: 30S ribosomal protein S11 [K02948]
- LI99_06970: 30S ribosomal protein S12 [K02950]
- LI99_07600: 30S ribosomal protein S13 [K02952]
- rpsN (LI99_07335): 30S ribosomal protein S14 [K02954]
- LI99_30000: 30S ribosomal protein S14 [K02954]
- LI99_13210: 30S ribosomal protein S15 [K02956]
- LI99_12110: 30S ribosomal protein S16 [K02959]
- LI99_07210: 30S ribosomal protein S17 [K02961]
- LI99_29995: 30S ribosomal protein S18 [K02963]
- LI99_34075: 30S ribosomal protein S18 [K02963]
- LI99_07185: 30S ribosomal protein S19 [K02965]
- LI99_22625: 30S ribosomal protein S20 [K02968]
- LI99_06715: 50S ribosomal protein L1 [K02863]
- LI99_07180: 50S ribosomal protein L2 [K02886]
- LI99_07165: 50S ribosomal protein L3 [K02906]
- LI99_07170: 50S ribosomal protein L4 [K02926]
- LI99_07330: 50S ribosomal protein L5 [K02931]
- LI99_07345: 50S ribosomal protein L6 [K02933]
- LI99_34070: 50S ribosomal protein L9 [K02939]
- LI99_06800: 50S ribosomal protein L10 [K02864]
- LI99_06710: 50S ribosomal protein L11 [K02867]
- LI99_06805: 50S ribosomal protein L7 [K02935]
- LI99_07775: 50S ribosomal protein L13 [K02871]
- LI99_07320: 50S ribosomal protein L14 [K02874]
- LI99_07365: 50S ribosomal protein L15 [K02876]
- LI99_07200: 50S ribosomal protein L16 [K02878]
- LI99_07620: 50S ribosomal protein L17 [K02879]
- LI99_07350: 50S ribosomal protein L18 [K02881]
- rplS (LI99_12135): 50S ribosomal protein L19 [K02884]
- LI99_18840: 50S ribosomal protein L20 [K02887]
- LI99_22880: 50S ribosomal protein L21 [K02888]
- LI99_07190: 50S ribosomal protein L22 [K02890]
- LI99_07175: 50S ribosomal protein L23 [K02892]
- LI99_07325: 50S ribosomal protein L24 [K02895]
- LI99_26845: 50S ribosomal protein L25 [K02897]
- LI99_22875: 50S ribosomal protein L27 [K02899]
- LI99_11940: 50S ribosomal protein L28 [K02902]
- LI99_30010: 50S ribosomal protein L28 [K02902]
- LI99_07205: 50S ribosomal protein L29 [K02904]
- LI99_07360: 50S ribosomal protein L30 [K02907]
- LI99_24485: 50S ribosomal protein L31 [K02909]
- LI99_30020: 50S ribosomal protein L31 [K02909]
- LI99_27135: 50S ribosomal protein L32 [K02911]
- LI99_06675: 50S ribosomal protein L33 [K02913]
- LI99_30005: 50S ribosomal protein L33 [K02913]
- LI99_34285: 50S ribosomal protein L34 [K02914]
- LI99_18845: 50S ribosomal protein L35 [K02916]
- rpmJ (LI99_07595): 50S ribosomal protein L36 [K02919]
